Starch and sucrose metabolism in an organism or community that the file does not name
Subsystem of FSW8-bin-2 (celawson87/reverseEcology), a genome-scale metabolic model of an organism or community that the file does not name. It holds 5 reactions and 7 genes.
The model file names no subsystems; reactions are grouped by the subsystem or pathway that their identifiers have in BiGG, VMH, KEGG or MetaCyc, so a group may be only a fragment of its pathway.

1. maltose_glucohydrolase (rxn00022_c), EC 3.2.1.20
   H2O + Maltose => 2 D-Glucose  (cytosol)
   Genes: (FSW8-bin-2_CDS_2146 or FSW8-bin-2_CDS_1706) or (FSW8-bin-2_CDS_1695 or FSW8-bin-2_CDS_1694)

2. cellobiose_glucohydrolase (rxn00020_c), EC 3.2.1.21
   H2O + CELB => 2 beta-D-Glucose  (cytosol)
   Genes: FSW8-bin-2_CDS_2142

3. 3 phospho D glyceroyl phosphate alpha D glucose 1 phosphate 6 phosphotransferase (rxn01215_c), EC 2.7.1.106
   H+ + Glucose-1-phosphate + 1,3-Bisphospho-D-glycerate <=> 3-Phosphoglycerate + alpha-D-glucose-1,6-biphosphate  (cytosol)
   Genes: FSW8-bin-2_CDS_1633

4. Sucrose 6-phosphate fructohydrolase (rxn02760_c), EC 3.2.1.26
   H2O + 6-Phosphosucrose <=> D-glucose-6-phosphate + D-Fructose  (cytosol)
   Genes: FSW8-bin-2_CDS_1393

5. cellobiose_glucohydrolase (rxn00222_c), EC 3.2.1.21, 3.2.1.74
   H2O + CELB => 2 D-Glucose  (cytosol)
   Genes: FSW8-bin-2_CDS_2142

Genes: FSW8-bin-2_CDS_2146, FSW8-bin-2_CDS_1706, FSW8-bin-2_CDS_1695, FSW8-bin-2_CDS_1694, FSW8-bin-2_CDS_2142, FSW8-bin-2_CDS_1633, FSW8-bin-2_CDS_1393